# Fatty acid degradation - Bifidobacterium longum BXY01
KEGG pathway blx00071
Organism: Bifidobacterium longum BXY01 (Prokaryotes > Bacteria > Actinomycetota > Bifidobacterium)
Projected from a reference pathway through KEGG orthologs, so not all of it need apply to this organism.
Class: Metabolism > Lipid metabolism

## Reactions
* Hexadecanoic acid <=> Palmitoyl-CoA. ATP + Hexadecanoic acid + CoA <=> AMP + Palmitoyl-CoA + Diphosphate (R01280, EC 6.2.1.3). Catalysed by long-chain-fatty-acid---CoA ligase: GS08_04625, GS08_05750, GS08_08060, GS08_02135.
* Primary alcohol <=> Aldehyde. Primary alcohol + NAD+ <=> Aldehyde + NADH + H+ (R00623, EC 1.1.1.1). Catalysed by acetaldehyde dehydrogenase / alcohol dehydrogenase: GS08_09115.
* Aldehyde <=> Fatty acid. Aldehyde + NAD+ + H2O <=> Fatty acid + NADH + H+ (R00631, EC 1.2.1.3). Catalysed by aldehyde dehydrogenase (NAD+): GS08_02940.

## Modules complete in this genome
* beta-Oxidation, acyl-CoA synthesis (M00086)
